One subsystem of Lactobacillus sakei subsp. carnosus DSM 15831 (Tjmoutinho/Lactobacillus), a genome-scale metabolic model of Latilactobacillus sakei subsp. carnosus DSM 15831: 4 reactions and 4 genes.
The model file names no subsystems; reactions are grouped by the subsystem or pathway that their identifiers have in BiGG, VMH, KEGG or MetaCyc, so a group may be only a fragment of its pathway.

1. ATP:shikimate 3-phosphotransferase, EC 2.7.1.71
   ATP + Shikimate ⇌ ADP + H+ + 3-phosphoshikimate  (cytosol)
   Genes: 525363_._3_._peg_._1435

2. Shikimate:NADP+ 3-oxidoreductase, EC 1.1.1.25, 1.1.1.282
   NADP + Shikimate ⇌ NADPH + H+ + 3-Dehydroshikimate  (cytosol)
   Genes: 525363_._3_._peg_._1432

3. Phosphoenolpyruvate:D-erythrose-4-phosphate C-(1-carboxyvinyl)transferase (phosphate hydrolysing, 2-carboxy-2-oxoethyl-forming), EC 2.5.1.54, 4.1.2.15
   H2O + Phosphoenolpyruvate + D-Erythrose4-phosphate → Phosphate + DAHP  (cytosol)
   Genes: 525363_._3_._peg_._1433

4. 2-Dehydro-3-deoxy-D-arabino-heptonate 7-phosphate phosphate-lyase (cyclyzing), EC 4.2.3.4
   DAHP → Phosphate + 5-Dehydroquinate  (cytosol)
   Genes: 525363_._3_._peg_._1434

Subsystem: Phenylalanine, tyrosine and tryptophan biosynthesis